SRR9220164.asm1 (Gibbons-Lab/2021_microbiome_course_data): PEP-dependent transporter
Organism: an organism or community that the file does not name
5 reactions and 15 genes.
The model file names no subsystems; reactions are grouped by the subsystem or pathway that their identifiers have in BiGG, VMH, KEGG or MetaCyc, so a group may be only a fragment of its pathway.

- Cellobiose [extracellular space] + 2 H+ [cytosol] + Phosphoenolpyruvate [cytosol] -> Cellobiose 6 phosphate C12H21O14P [cytosol] + Pyruvate [cytosol]. CELLBpts_2, encoded by k141_128_27 or (k141_128_27 and k141_128_28) or (k141_128_26 and k141_95_45 and k141_95_46) or (k141_128_27 and k141_95_44 and k141_95_46).
- Diacetylchitobiose [extracellular space] + Phosphoenolpyruvate [cytosol] -> Diacetylchitobiose-6-phosphate [cytosol] + Pyruvate [cytosol]. DACHpts, encoded by k141_128_28 and k141_95_44 and k141_95_45.
- Alpha D-glucose [extracellular space] + Phosphoenolpyruvate [cytosol] -> Alpha-D-glucose 6 phosphate [cytosol] + Pyruvate [cytosol]. GLCADpts, encoded by k141_200_22 or k141_237_43 or (k141_200_22 and k141_280_15) or (k141_258_59 and k141_280_15).
- Phosphoenolpyruvate [cytosol] + D-Sorbitol [extracellular space] -> Pyruvate [cytosol] + D-Sorbitol 6-phosphate [cytosol]. D-sorbitol transport via PEP:Pyr PTS, encoded by k141_280_14 or (k141_64_10 and k141_64_9) or (k141_64_10 and k141_64_8 and k141_64_9). MetaNetX MNXR104290.
- Phosphoenolpyruvate [cytosol] + Tagatose [extracellular space] -> Pyruvate [cytosol] + D-Tagatose 6-phosphate [cytosol]. TGTpts, encoded by k141_147_23.